Path2Models BMID000000140752: Pentose and glucuronate interconversions
Organism: Streptococcus infantarius (strain CJ18)
2 reactions and 2 genes.
The model assigns no subsystems; reactions are grouped by the KEGG pathway of their KEGG reaction, so a group may be only a fragment of its pathway. Arrows are two-way because the pipeline did not curate directions.

reaction | equation | compartment | EC | gene rule | PMID
D-Ribulose-5-phosphate 3-epimerase | D-xylulose 5-phosphate(2-) <=> D-ribulose 5-phosphate(2-) | intracellular | 5.1.3.1 | Sinf_1713 | -
UTP:alpha-D-glucose-1-phosphate uridylyltransferase | H(+) + diphosphate(3-) + UDP-D-glucose(2-) <=> H(+) + UTP (3-) + alpha-D-glucose 1-phosphate(2-) | intracellular | 2.7.7.9 | Sinf_1835 | -